# Cardiolipin Biosynthesis CL(i-13:0/21:0/21:0/a-21:0) (PW254837)

Organism: Homo sapiens
Category: Metabolic

## Reactions among these elements
1. Dihydroxyacetone phosphate + NADH => Glycerol 3-phosphate + NAD; enzyme: Glycerol-3-phosphate dehydrogenase [NAD(+)], cytoplasmic (GPD1)
2. Isotridecanoyl-CoA + Glycerol 3-phosphate => Coenzyme A + LysoPA(i-13:0/0:0); enzyme: Glycerol-3-phosphate acyltransferase (GPAM)

## Proteins
Glycerol-3-phosphate dehydrogenase [NAD(+)], cytoplasmic (GPD1, P21695); 1-Acyl-sn-glycerol-3-phosphate acyltransferase epsilon (AGPAT5, Q9NUQ2); Phosphatidate cytidylyltransferase 2 (CDS2, O95674); CDP-diacylglycerol--glycerol-3-phosphate 3-phosphatidyltransferase, mitochondrial (PGS1, Q32NB8); Phosphatidylglycerophosphatase and protein-tyrosine phosphatase 1 (PTPMT1, Q8WUK0); Cardiolipin synthase (CRLS1, Q9UJA2); Glycerol-3-phosphate acyltransferase

## Genes in the diagram
GPAM

## Metabolites
Coenzyme A; Cytidine monophosphate; Cytidine triphosphate; Dihydroxyacetone phosphate; Glycerol 3-phosphate; Heneicosanoyl-CoA; Hydrogen Ion; Isotridecanoyl-CoA; LysoPA(i-13:0/0:0); NAD; NADH; PG(16:0/16:0); Phosphate; Pyrophosphate; Water

## Summary
Cardiolipin (CL) is an important component of the inner mitochondrial membrane where it constitutes about 20% of the total lipid composition. It is essential for the optimal function of numerous enzymes that are involved in mitochondrial energy metabolism (Wikipedia). Cardiolipin biosynthesis occurs mainly in the mitochondria, but there also exists an alternative synthesis route for CDP-diacylglycerol that takes place in the endoplasmic reticulum. This second route may supplement this pathway. All membrane-localized enzymes are coloured dark green in the image. First, dihydroxyacetone phosphate (or glycerone phosphate) from glycolysis is used by the cytosolic enzyme glycerol-3-phosphate dehydrogenase [NAD(+)] to synthesize sn-glycerol 3-phosphate. Second, the mitochondrial outer membrane enzyme glycerol-3-phosphate acyltransferase esterifies an acyl-group to the sn-1 position of sn-glycerol 3-phosphate to form 1-acyl-sn-glycerol 3-phosphate (lysophosphatidic acid or LPA). Third, the enzyme 1-acyl-sn-glycerol-3-phosphate acyltransferase converts LPA into phosphatidic acid (PA or 1,2-diacyl-sn-glycerol 3-phosphate) by esterifying an acyl-group to the sn-2 position of the glycerol backbone. PA is then transferred to the inner mitochondrial membrane to continue cardiolipin synthesis. Fourth, magnesium-dependent phosphatidate cytidylyltransferase catalyzes the conversion of PA into CDP-diacylglycerol. Fifth, CDP-diacylglycerol--glycerol-3-phosphate 3-phosphatidyltransferase synthesizes phosphatidylglycerophosphate (PGP). Sixth, phosphatidylglycerophosphatase and protein-tyrosine phosphatase dephosphorylates PGP to form phosphatidylglycerol (PG). Last, cardiolipin synthase catalyzes the synthesis of cardiolipin by transferring a phosphatidyl group from a second CDP-diacylglycerol to PG. It requires a divalent metal cation cofactor.

## References
PMID 16678169, PMID 21173190, PMID 22409430, PMID 16460752